Pathway: Nitrogen metabolism - Streptomyces sp. JL1001
KEGG pathway stpj00910
Organism: Streptomyces sp. JL1001 (Prokaryotes > Bacteria > Actinomycetota > Streptomyces)
Genes are placed on KEGG's reference pathway by orthology. The organism may not use every step.
Only part of this genome's gene assignments is listed here.
Class: Metabolism > Energy metabolism

Reactions:
  Nitrite => Ammonia. Ammonia + 3 NAD+ + 2 H2O <=> Nitrite + 3 NADH + 3 H+ (R00787, EC 1.7.1.15). Catalysed by nitrite reductase (NADH) large subunit: nirB (R1Y80_10625).
  L-Glutamate <=> Ammonia. L-Glutamate + NADP+ + H2O <=> 2-Oxoglutarate + Ammonia + NADPH + H+ (R00248, EC 1.4.1.13, 1.4.1.4). Catalysed by glutamate dehydrogenase (NADP+): gdhA (R1Y80_23880); glutamate synthase (NADPH) large chain: gltB (R1Y80_07770).
  L-Glutamine => L-Glutamate. 2 L-Glutamate + NADP+ <=> L-Glutamine + 2-Oxoglutarate + NADPH + H+ (R00114, EC 1.4.1.13). Catalysed by glutamate synthase (NADPH) large chain: gltB.
